Gut microbiome atlas model msp_0546: Valine, leucine and isoleucine biosynthesis
Organism: [Clostridium] sp. CAG:245 & CIM:MAG 941 (metagenomic species pangenome msp_0546)
6 reactions.
The model file names no subsystems; reactions are grouped by the subsystem or pathway that their identifiers have in BiGG, VMH, KEGG or MetaCyc, so a group may be only a fragment of its pathway.

1. 3-Carboxy-3-hydroxy-4-methylpentanoate 3-methyl-2-oxobutanoate-lyase (rxn00902), EC 2.3.3.13, 4.1.3.12
   H2O + Acetyl-CoA + 3-Methyl-2-oxobutanoate => CoA + H+ + 2-Isopropylmalate  (cytosol)

2. 2-Isopropylmalate hydro-lyase (rxn02789), EC 4.2.1.33
   2-Isopropylmalate <=> H2O + 2-Isopropylmaleate  (cytosol)

3. 3-Isopropylmalate hydro-lyase (rxn02811), EC 4.2.1.33
   3-Isopropylmalate <=> H2O + 2-Isopropylmaleate  (cytosol)

4. (R)-2-Methylmalate hydro-lyase (rxn02749), EC 4.2.1.35
   D-Citramalate <=> H2O + Citraconate  (cytosol)

5. rxn02751
   H2O + Citraconate <=> D-erythro-3-Methylmalate  (cytosol)

6. 2-aceto-2-hydroxybutanoate synthase (rxn08043), EC 4.1.3.18
   Pyruvate + H+ + 2-Oxobutyrate => CO2 + 2-Aceto-2-hydroxybutanoate  (cytosol)